One subsystem of blankName (saracardoso/Metabolic_Models), a genome-scale metabolic model of Homo sapiens: 47 reactions and 53 genes.

1. MAR04111, EC 1.1.1.42
   H+ + oxalosuccinate -> AKG + CO2  (cytosol)
   Genes: IDH1 or IDH2
   Evidence: PMID 16489927, 9866202
   KEGG R00268; MetaNetX MNXR105305

2. MAR04112, EC 1.1.1.42
   H+ + oxalosuccinate -> AKG + CO2  (mitochondria)
   Genes: IDH1 or IDH2
   Evidence: PMID 16489927, 9866202
   KEGG R00268; MetaNetX MNXR105305

3. MAR04209, EC 1.2.4.2
   AKG + H+ + thiamin-PP -> 3-carboxy-1-hydroxypropyl-ThPP + CO2  (mitochondria)
   Genes: OGDH or DHTKD1 or OGDHL
   Evidence: PMID 10676873, 3207422
   KEGG R00621; MetaNetX MNXR105310

4. MAR06413, EC 1.2.4.2
   3-carboxy-1-hydroxypropyl-ThPP + lipoamide -> S-succinyldihydrolipoamide + thiamin-PP  (mitochondria)
   Genes: OGDH or DHTKD1 or OGDHL
   Evidence: PMID 10676873
   KEGG R03316; MetaNetX MNXR105357, MNXR108089

5. MAR06414, EC 2.3.1.61
   CoA + S-succinyldihydrolipoamide <-> dihydrolipoamide + succinyl-CoA  (mitochondria)
   Genes: DLST
   Evidence: PMID 8076640, 9620315
   KEGG R02570; MetaNetX MNXR107585, MNXR95656

6. MAR03787, EC 2.8.3.5
   acetoacetate + succinyl-CoA -> acetoacetyl-CoA + succinate  (mitochondria)
   Genes: OXCT1 or OXCT2
   Evidence: PMID 8751852
   Rhea 25481, 25480; KEGG R00410; MetaNetX MNXR102148 Closed in the default model.

7. MAR04147, EC 6.2.1.4
   CoA + GTP + succinate <-> GDP + Pi + succinyl-CoA  (mitochondria)
   Genes: (SUCLG1 and SUCLG2) or (SUCLA2 and SUCLG1)
   Evidence: PMID 2943604, 3422742, 3956747, 9765291
   Rhea 22123, 22120; KEGG R00432; MetaNetX MNXR104637

8. MAR04152, EC 6.2.1.5
   ADP + Pi + succinyl-CoA <-> ATP + CoA + succinate  (mitochondria)
   Genes: (SUCLG1 and SUCLG2) or (SUCLA2 and SUCLG1)
   Evidence: PMID 2943604, 3956747, 9765291
   Rhea 17664, 17661; KEGG R00405; MetaNetX MNXR104635

9. MAR04652, EC 1.3.5.1
   fumarate + ubiquinol <-> succinate + ubiquinone  (mitochondria)
   Genes: SDHA and SDHB and SDHC and SDHD
   Evidence: PMID 2843227
   KEGG R02164; MetaNetX MNXR107340

10. MAR08743, EC 1.3.5.1
   FADH2 + fumarate <-> FAD + succinate  (mitochondria)
   Genes: SDHA and SDHB and SDHC and SDHD
   KEGG R00408; MetaNetX MNXR99636

11. MAR05297, EC 1.2.4.2
   AKG + CoA + NAD+ -> CO2 + NADH + succinyl-CoA  (mitochondria)
   Genes: DLD and OGDH and DLST
   Evidence: PMID 18004749, 18206986, 3207422
   KEGG R08549; MetaNetX MNXR95655

12. MAR06411, EC 1.2.4.2
   AKG + H+ + lipoamide -> CO2 + S-succinyldihydrolipoamide  (mitochondria)
   Genes: OGDH or DHTKD1 or OGDHL
   Evidence: PMID 10676873
   KEGG R01700; MetaNetX MNXR107130, MNXR95657

13. MAR04113, EC 1.1.1.42
   H+ + oxalosuccinate -> AKG + CO2  (peroxisome)
   Genes: IDH1 or IDH2
   Evidence: PMID 16489927, 9866202
   KEGG R00268; MetaNetX MNXR105305

14. MAR04149, EC 2.3.3.8
   ATP + citrate + CoA -> acetyl-CoA + ADP + OAA + Pi  (cytosol)
   Genes: ACLY
   Evidence: PMID 1371749, 7417478
   Rhea 21162, 21160; KEGG R00352; MetaNetX MNXR95268 Closed in the default model.

15. MAR04139, EC 1.1.1.37
   H+ + NADH + OAA -> malate + NAD+  (cytosol)
   Genes: MDH1 or MDH1B
   Evidence: PMID 6625603, 7305925
   KEGG R00342; MetaNetX MNXR101439 Closed in the default model.

16. MAR04408, EC 4.2.1.2
   fumarate + H2O -> malate  (cytosol)
   Genes: FH
   Evidence: PMID 7287666
   KEGG R01082; MetaNetX MNXR99705 Closed in the default model.

17. MAR04410, EC 4.2.1.2
   fumarate + H2O -> malate  (mitochondria)
   Genes: FH
   Evidence: PMID 7287666
   KEGG R01082; MetaNetX MNXR99705 Closed in the default model.

18. MAR04141, EC 1.1.1.37
   H+ + NADH + OAA <-> malate + NAD+  (mitochondria)
   Genes: MDH2
   Evidence: PMID 6625603, 7305925
   Rhea 21435, 21432; KEGG R00342; MetaNetX MNXR101439

19. MAR04454, EC 4.2.1.3
   citrate <-> isocitrate  (cytosol)
   Genes: ACO1 or IREB2
   Evidence: PMID 15263083, 16511074
   KEGG R01324; MetaNetX MNXR95384

20. MAR00710, EC 1.1.1.42
   isocitrate + NADP+ -> AKG + CO2 + NADPH  (cytosol)
   Genes: IDH1 or IDH2
   Evidence: PMID 10521434, 15173171
   KEGG R00267; MetaNetX MNXR100781

21. MAR04585, EC 1.1.1.42
   H+ + NADPH + oxalosuccinate <-> isocitrate + NADP+  (cytosol)
   Genes: IDH1 or IDH2
   Evidence: PMID 10521434, 16489927, 9866202
   KEGG R01899; MetaNetX MNXR105340

22. MAR04458, EC 4.2.1.3
   cis-aconitate + H2O <-> citrate  (mitochondria)
   Genes: ACO2 or ACO1
   Evidence: PMID 15263083, 16511074
   Rhea 10231, 10228; KEGG R01325; MetaNetX MNXR105321, MNXR95386

23. MAR04145, EC 2.3.3.1, 2.3.3.3
   citrate + CoA + H+ <-> acetyl-CoA + H2O + OAA  (mitochondria)
   Genes: CS
   Evidence: PMID 12549038
   Rhea 16848, 16845; KEGG R00351; MetaNetX MNXR96920

24. MAR04456, EC 4.2.1.3
   citrate <-> isocitrate  (mitochondria)
   Genes: ACO2 or ACO1
   Evidence: PMID 15263083, 16511074
   KEGG R01324; MetaNetX MNXR95384

25. MAR03957, EC 1.1.1.41
   isocitrate + NAD+ -> AKG + CO2 + NADH  (mitochondria)
   Genes: IDH3G or IDH3B or IDH3A
   KEGG R00709; MetaNetX MNXR100782

26. MAR03958, EC 1.1.1.42
   isocitrate + NADP+ -> AKG + CO2 + NADPH  (mitochondria)
   Genes: IDH1 or IDH2
   KEGG R00267; MetaNetX MNXR100781

27. MAR04586, EC 1.1.1.42
   H+ + NADPH + oxalosuccinate <-> isocitrate + NADP+  (mitochondria)
   Genes: IDH1 or IDH2
   Evidence: PMID 10521434, 16489927, 9866202
   KEGG R01899; MetaNetX MNXR105340

28. MAR04588, EC 1.1.1.42
   H+ + NADH + oxalosuccinate <-> isocitrate + NAD+  (mitochondria)
   Genes: IDH1 or IDH2
   Evidence: PMID 10521434, 16489927, 18484410, 9866202
   MetaNetX MNXR105341

29. MAR04589, EC 4.2.1.3
   cis-aconitate + H2O <-> isocitrate  (mitochondria)
   Genes: ACO2 or ACO1
   Evidence: PMID 15263083, 16511074
   KEGG R01900; MetaNetX MNXR105342, MNXR95387

30. MAR05294, EC 4.1.-.-
   citrate -> acetate + OAA  (mitochondria)
   Genes: CLYBL
   Evidence: PMID 11741334
   Rhea 10761, 10760; KEGG R00362; MetaNetX MNXR96731

31. MAR04465, EC 1.1.1.79, 1.1.1.81
   H+ + hydroxypyruvate + NADPH -> glycerate + NADP+  (cytosol)
   Genes: GRHPR
   Evidence: PMID 2689175, 4835376, 8120891, 9463747
   KEGG R01392; MetaNetX MNXR100336

32. MAR08781
   ATP + glycerate -> 2-phospho-D-glycerate + ADP + H+  (cytosol)
   KEGG R08572; MetaNetX MNXR100329 Closed in the default model.

33. MAR04587, EC 1.1.1.42
   H+ + NADPH + oxalosuccinate <-> isocitrate + NADP+  (peroxisome)
   Genes: IDH1 or IDH2
   Evidence: PMID 10521434, 16489927, 9866202
   KEGG R01899; MetaNetX MNXR105340

34. MAR07706, EC 1.1.3.15
   glycolate + O2 -> glyoxalate + H2O2  (peroxisome)
   Genes: HAO1 or HAO2
   KEGG R00475; MetaNetX MNXR100338 Closed in the default model.

35. MAR07704, EC 1.1.3.15
   glyoxalate + H2O + O2 -> H+ + H2O2 + oxalate  (peroxisome)
   Genes: HAO1 or HAO2
   KEGG R00466; MetaNetX MNXR100305 Closed in the default model.

36. MAR08772, EC 2.7.1.3
   ATP + D-xylulose -> ADP + D-xylulose-1-phosphate + H+  (cytosol)
   Genes: KHK
   MetaNetX MNXR100937

37. MAR08773, EC 4.1.2.13
   D-xylulose-1-phosphate <-> DHAP + glycolaldehyde  (cytosol)
   Genes: ALDOC or ALDOB or ALDOA or LOC112694756
   KEGG R01785; MetaNetX MNXR99465

38. MAR08775, EC 1.2.1.4, 1.2.1.5
   glycolaldehyde + H2O + NAD+ -> glycolate + 2 H+ + NADH  (cytosol)
   Genes: ALDH3B1 or ALDH3A2 or ALDH3A1 or ALDH3B2 or ALDH9A1 or ALDH7A1 or ALDH1A3
   Rhea 20002, 20001; KEGG R01333; MetaNetX MNXR100065

39. MAR08774
   H+ + hydroxypyruvate -> CO2 + glycolaldehyde  (cytosol)
   KEGG R01393; MetaNetX MNXR100700 Closed in the default model.

40. MAR08777
   H+ + hydroxypyruvate -> CO2 + glycolaldehyde  (mitochondria)
   KEGG R01393; MetaNetX MNXR100700 Closed in the default model.

41. MAR08778, EC 1.2.1.3
   glycolaldehyde + H2O + NAD+ -> glycolate + 2 H+ + NADH  (mitochondria)
   Genes: ALDH3A2 or ALDH2 or ALDH1B1 or ALDH9A1 or ALDH7A1
   Rhea 20002, 20001; KEGG R01333; MetaNetX MNXR100064 Closed in the default model.

42. MAR08779
   glyoxalate + H+ + NADPH -> glycolate + NADP+  (mitochondria)
   Genes: GRHPR
   KEGG R00465; MetaNetX MNXR100332

43. MAR08780, EC 1.1.1.27
   glyoxalate + H2O + NAD+ -> 2 H+ + NADH + oxalate  (cytosol)
   Genes: LDHB or UEVLD or LDHC or LDHAL6A or LDHD or LDHAL6B
   MetaNetX MNXR100304

44. MAR08782, EC 1.1.1.79, 1.1.1.81
   H+ + hydroxypyruvate + NADH -> glycerate + NAD+  (cytosol)
   Genes: GRHPR
   KEGG R01388; MetaNetX MNXR100325, MNXR100701

45. Hydroxypyruvate Reductase (NADH), EC 1.1.1.27
   3 H+ + 2 hydroxypyruvate + NADH -> NAD+ + 2 (S)-Glycerate  (cytosol)
   Genes: (LDHB and LDHA) or LDHB or LDHA or LDHC or LDHAL6A or LDHD or LDHAL6B
   Evidence: PMID 14635115, 5635456
   MetaNetX MNXR100701

46. Malate Dehydrogenase, Peroxisomal
   NAD+ + malate -> H+ + NADH + OAA  (peroxisome)
   Evidence: PMID 17173541
   MetaNetX MNXR101439 Closed in the default model.

47. Citrate Lyase, EC 4.1.3.6
   citrate -> acetate + OAA  (cytosol)
   Genes: CLYBL
   Evidence: PMID 11741334
   Rhea 10761, 10760; MetaNetX MNXR96731

Subsystem: Tricarboxylic acid cycle and glyoxylate/dicarboxylate metabolism